L_sakei_subsp_sakei (behzadk/ParaGEM): Arginine and proline metabolism
Organism: an organism or community that the file does not name
6 reactions and 4 genes.
The model file names no subsystems; reactions are grouped by the subsystem or pathway that their identifiers have in BiGG, VMH, KEGG or MetaCyc, so a group may be only a fragment of its pathway.

1. Carbamoyl-phosphate synthase (glutamine-hydrolysing), EC 6.3.5.5
   2 ATP + L-Glutamine + H2O + Bicarbonate → 2 ADP + Carbamoyl phosphate + L-Glutamate + 2 H+ + Phosphate  (cytosol)
   Genes: KRK72294_1 and KRK72295_1

2. Ornithine carbamoyltransferase, EC 2.1.3.3
   Carbamoyl phosphate + Ornithine ⇌ L-Citrulline + H+ + Phosphate  (cytosol)
   Genes: KRK70286_1

3. Ornithine transaminase, EC 2.6.1.13
   2-Oxoglutarate + Ornithine → L-Glutamate + L-Glutamate 5-semialdehyde  (cytosol)

4. L-glutamate 5-semialdehyde dehydratase (spontaneous)
   L-Glutamate 5-semialdehyde → 1-Pyrroline-5-carboxylate + H+ + H2O  (cytosol)
   Genes: none (spontaneous)

5. Pyrroline-5-carboxylate reductase, EC 1.5.1.2
   1-Pyrroline-5-carboxylate + 2 H+ + Nicotinamide adenine dinucleotide phosphate - reduced → Nicotinamide adenine dinucleotide phosphate + L-Proline  (cytosol)
   Genes: KRK70641_1

6. Pyrroline-5-carboxylate reductase(nadh), EC 1.5.99.8
   1-Pyrroline-5-carboxylate + 2 H+ + Nicotinamide adenine dinucleotide - reduced → Nicotinamide adenine dinucleotide + L-Proline  (cytosol)
   Genes: KRK70641_1